carve_LBmedium_gram_Btheta (inestm28/BioinformaticsDissertation2022): Methionine Metabolism
Organism: an organism or community that the file does not name
18 reactions and 19 genes.
The model file names no subsystems; reactions are grouped by the subsystem or pathway that their identifiers have in BiGG, VMH, KEGG or MetaCyc, so a group may be only a fragment of its pathway.

- Acetyl-CoA + L-Homoserine → O Acetyl L homoserine + CoA in the cytosol. Homoserine O trans acetylase (EC 2.3.1.31), encoded by WP_008763773.1 or WP_008764097.1. Rhea 13701, 13702; KEGG R01776; MetaNetX MNXR100736.
- O Acetyl L homoserine + Methanethiol → Acetate + H+ + L-Methionine in the cytosol. O acetylhomoserine  thiol  lyase (EC 2.5.1.49), encoded by WP_008761151.1. Rhea 10048, 10049; KEGG R00651; MetaNetX MNXR95634.
- ATP + H2O + L-Methionine → S-Adenosyl-L-methionine + Phosphate + Diphosphate in the cytosol. Methionine adenosyltransferase (EC 2.5.1.6), encoded by WP_008762826.1 or WP_008765594.1. Rhea 21080, 21081; KEGG R00177; MetaNetX MNXR101407.
- S-Adenosyl-L-methionine + Cytosine ⇌ 5-Methylcytosine + S-Adenosyl-L-homocysteine + H+ in the cytosol. Cytosine 5 methyltransferase (EC 2.1.1.37), no gene assigned. MetaNetX MNXR97062.
- S-Adenosyl-L-homocysteine + H2O → Adenine + S-Ribosyl-L-homocysteine in the cytosol. S-adenosylhomocysteine nucleosidase (EC 3.2.2.9), encoded by WP_008764610.1. Rhea 17805, 17806; KEGG R00194; MetaNetX MNXR95625.
- S-Adenosyl-L-homocysteine + H2O ⇌ Adenosine + L-Homocysteine in the cytosol. Adenosylhomocysteinase (EC 3.3.1.1), encoded by WP_055229256.1. Rhea 21708, 21709; KEGG R00192; MetaNetX MNXR95492.
- S-Adenosyl-L-methionine + L-Homocysteine → S-Adenosyl-L-homocysteine + H+ + L-Methionine in the cytosol. Homocysteine S-methyltransferase (EC 2.1.1.10), encoded by WP_008763720.1. Rhea 21820, 21821; KEGG R00650; MetaNetX MNXR100577.
- Hydrogen peroxide + L-Methionine → H2O + L-Methionine Sulfoxide in the cytosol. Methionine oxidation (spontaneous), spontaneous (no gene). MetaNetX MNXR101479.
- L-Methionine Sulfoxide + Reduced thioredoxin → H2O + L-Methionine + Oxidized thioredoxin in the cytosol. L-methionine-S-oxide reductase (EC 1.8.4.13, 1.8.4.14), encoded by WP_008759608.1 or WP_008760534.1 or WP_008762320.1 or WP_008762996.1 or WP_008766216.1 or WP_011107997.1 or (WP_008759608.1 and WP_011107997.1) or (WP_008762996.1 and WP_011107997.1). KEGG R02025; MetaNetX MNXR101484.
- Hydrogen peroxide + L-Methionine → H2O + L-methionine-R-sulfoxide in the cytosol. Methionine oxidation 2 (spontaneous), spontaneous (no gene). MetaNetX MNXR138590.
- L-methionine-R-sulfoxide + Reduced thioredoxin → H2O + L-Methionine + Oxidized thioredoxin in the cytosol. L-methionine-R-sulfoxide reductase (EC 1.8.4.14), encoded by WP_008759608.1 or WP_008760534.1 or WP_008762320.1 or WP_008762996.1 or WP_008766216.1 or WP_011107997.1 or (WP_008759608.1 and WP_011107997.1) or (WP_008762320.1 and WP_011107997.1) or (WP_008762996.1 and WP_011107997.1). KEGG R07608; MetaNetX MNXR138594.
- L-Homocysteine + 5 Methyltetrahydropteroyltri L glutamate C25H36N8O12 ⇌ Tetrahydropteroyltri L glutamate C24H34N8O12 + L-Methionine in the cytosol. MS_1, encoded by WP_011107424.1.
- 5-Methyltetrahydrofolate + L-Homocysteine → H+ + L-Methionine + 5,6,7,8-Tetrahydrofolate in the cytosol. Methionine synthase (EC 2.1.1.13), encoded by WP_008766133.1 or WP_011107153.1. Rhea 11172, 11173; KEGG R00946; MetaNetX MNXR101481.
- Hydrogen sulfide + O-Succinyl-L-homoserine ⇌ H+ + L-Homocysteine + Succinate in the cytosol. O-succinylhomoserine lyase (H2S) (EC 2.5.1.-, 2.5.1.48), encoded by WP_008763773.1. Rhea 27826, 27827; KEGG R01288; MetaNetX MNXR104382.
- O Acetyl L homoserine + Hydrogen sulfide → Acetate + H+ + L-Homocysteine in the cytosol. O acetylhomoserine  thiol  lyase (EC 2.5.1.49), encoded by WP_008761151.1 or WP_008763773.1. Rhea 27822, 27823; KEGG R01287; MetaNetX MNXR95631.
- L-Homoserine + Succinyl-CoA → CoA + O-Succinyl-L-homoserine in the cytosol. Homoserine O-succinyltransferase (EC 2.3.1.46), encoded by WP_008764097.1. Rhea 22008, 22009; KEGG R01777; MetaNetX MNXR100741.
- L-Cysteine + O-Succinyl-L-homoserine → L-Cystathionine + H+ + Succinate in the cytosol. O-succinylhomoserine lyase (L-cysteine) (EC 2.5.1.48), encoded by WP_008761151.1. Rhea 20397, 20398; KEGG R03260; MetaNetX MNXR104380.
- L-Cystathionine + H2O → L-Homocysteine + Ammonium + Pyruvate in the cytosol. Cystathionine b-lyase (EC 4.4.1.8), encoded by WP_008764891.1 or WP_011109125.1. Rhea 13965, 13966; KEGG R01286; MetaNetX MNXR96469.

Genes: WP_008764610.1, WP_055229256.1, WP_008761151.1, WP_008763773.1, WP_008764891.1, WP_011109125.1, WP_008763720.1, WP_008764097.1, WP_008762826.1, WP_008765594.1, WP_008766133.1, WP_011107153.1, WP_008759608.1, WP_008760534.1, WP_008762320.1, WP_008762996.1, WP_008766216.1, WP_011107997.1, WP_011107424.1